Anaplerotic Reactions in Achromobacter xylosoxidans
Subsystem of Achromobacter xylosoxidans GCA_001298915.1 (cristalzucsd/Achromobacter_xylosoxidans), a genome-scale metabolic model of Achromobacter xylosoxidans. It holds 8 reactions and 12 genes.
The model file names no subsystems; reactions are grouped by the subsystem or pathway that their identifiers have in BiGG, VMH, KEGG or MetaCyc, so a group may be only a fragment of its pathway.

reaction | equation | compartment | EC | gene rule | PMID
Isocitrate lyase | Isocitrate -> Glyoxylate + Succinate | cytoplasm | 4.1.3.1 | G_CUJ27849__46__1 | -
Malate synthase | Acetyl-CoA + Glyoxylate + H2O -> H+ + L-Malate + CoA | cytoplasm | 2.3.3.9 | G_CUJ03160__46__1 | -
Malic enzyme (NAD) | NAD+ + L-Malate -> Pyruvate + NADH + CO2 | cytoplasm | 1.1.1.38, 1.1.1.39 | G_CUI32877__46__1 or G_CUI83373__46__1 | -
Malic enzyme (NADP) | L-Malate + NADP+ -> NADPH + Pyruvate + CO2 | cytoplasm | 1.1.1.40 | G_CUI32650__46__1 or G_CUJ33715__46__1 or G_CUI51247__46__1 | -
Inorganic triphosphatase | Inorganic triphosphate + H2O -> H+ + Phosphate + Diphosphate | cytoplasm | 3.6.1.25 | G_CUI48606__46__1 or G_CUI78558__46__1 | -
Inorganic diphosphatase | Diphosphate + H2O -> H+ + 2 Phosphate | cytoplasm | 3.6.1.1 | G_CUI28147__46__1 | -
Phosphoenolpyruvate carboxykinase | ATP + Oxaloacetate -> Phosphoenolpyruvate + ADP + CO2 | cytoplasm | 4.1.1.49 | G_CUI88615__46__1 | -
Phosphoenolpyruvate carboxylase | Phosphoenolpyruvate + H2O + CO2 -> H+ + Phosphate + Oxaloacetate | cytoplasm | 4.1.1.31 | G_CUJ08772__46__1 | -

Genes: G_CUI88615__46__1, G_CUI32877__46__1, G_CUI83373__46__1, G_CUJ27849__46__1, G_CUJ08772__46__1, G_CUJ03160__46__1, G_CUI32650__46__1, G_CUJ33715__46__1, G_CUI51247__46__1, G_CUI48606__46__1, G_CUI78558__46__1, G_CUI28147__46__1